Lactobacillus rhamnosus HN001 (Tjmoutinho/Lactobacillus): Exchange and demand reactions
Organism: Lacticaseibacillus rhamnosus HN001
106 reactions.

Boundary reactions, extracellular, both ways: H+; L-methionine R-oxide; Pb; Glycine; L-alanylglycine; ala-L-Thr-L; ala-L-glu-L; Salicin; Cd2+; GLUM; D-Fructose; Glycerol-3-phosphate; H2O; Cu2+; D-Mannitol; Cys-Gly; GLCN; NH3; hexanesulfonate; Fe2+; Maltose; Glycerol; Gly-Met; Phosphate; L-Methionine; Choline sulfate; Zn2+; Choline; ala-L-asp-L; Sucrose; Melibiose; ethanesulfonate; Dulcose; Taurine; Gly-Phe; D-Serine; L-Serine; Xylose; D-Methionine; N-Acetyl-D-glucosamine; Butyro-betaine; Gly-Cys; Ursin; LACT; XAN; Gly-Gln; Riboflavin; Amylotriose; Sorbitol; D-Alanine; Mg; D-Mannose; Thyminose; Isethionate; butanesulfonate; L-Lysine; BET; Gly-Tyr; fe3; Na+; Mn2+; Co2+; ARSENOBETAINE; L-Methionine S-oxide; Hg2+; Ala-Leu; L-Cysteate; gly-asp-L; D-Glucose; MOPS; TRHL; D-Ribose; crotonobetaine; Sulfoacetate; gly-pro-L; Maltohexaose; Gly-Leu; O2; gly-glu-L; methanesulfonate; Ala-Gln; Uracil; L-Glutamine; met-L-ala-L; gly-asn-L; K+; Ala-His; Thiamin; CELB; L-Inositol; CO2; PAN; L-Isoleucine; L-Tryptophan; Sulfate; ocdca; Menaquinone 7; Cl-; Ca2+; L-Valine; Folate; L-Arginine; Heme; Nicotinamide ribonucleotide; Spermidine.
Boundary reactions, cytosol, both ways: Biomass.